One subsystem of Lactobacillus johnsonii strain UMNLJ54 (Tjmoutinho/Lactobacillus), a genome-scale metabolic model of Lactobacillus johnsonii: 8 reactions and 7 genes.
The model file names no subsystems; reactions are grouped by the subsystem or pathway that their identifiers have in BiGG, VMH, KEGG or MetaCyc, so a group may be only a fragment of its pathway.

reaction | equation | compartment | EC | gene rule | PMID
sn-Glycero-3-phosphocholine glycerophosphohydrolase | H2O + Glycerophosphocholine -> H+ + Glycerol-3-phosphate + Choline | cytosol | 3.1.4.2, 3.1.4.46 | 33959_._338_._peg_._1627 or 33959_._338_._peg_._1850 | -
sn-Glycerol-3-phosphate:NADP+ 2-oxidoreductase | NADP + Glycerol-3-phosphate <-> NADPH + H+ + Glycerone-phosphate | cytosol | 1.1.1.94 | 33959_._338_._peg_._433 or 33959_._338_._peg_._433 | -
sn-Glycerol-3-phosphate:NAD+ 2-oxidoreductase | NAD + Glycerol-3-phosphate <-> NADH + H+ + Glycerone-phosphate | cytosol | 1.1.1.8, 1.1.1.94 | 33959_._338_._peg_._433 or 33959_._338_._peg_._433 | -
sn-Glycero-3-phosphoethanolamine glycerophosphohydrolase | H2O + Glycerophosphoethanolamine <-> H+ + Glycerol-3-phosphate + Aminoethanol | cytosol | 3.1.4.2, 3.1.4.46 | 33959_._338_._peg_._1627 or 33959_._338_._peg_._1850 | -
CTP:sn-glycerol-3-phosphate cytidylyltransferase | CTP + Glycerol-3-phosphate <-> PPi + CDPglycerol | cytosol | 2.7.7.39 | 33959_._338_._peg_._750 | -
ethanolamine ammonia-lyase (acetaldehyde-forming) | Aminoethanol <-> NH3 + Acetaldehyde | cytosol | 4.3.1.7 | 33959_._338_._peg_._799 | -
ATP:choline phosphotransferase | ATP + Choline <-> ADP + H+ + Phosphocholine | cytosol | 2.7.1.32 | 33959_._338_._peg_._1182 | -
CTP:ethanolamine-phosphate cytidylyltransferase | CTP + Phosphoethanolamine <-> PPi + CDPethanolamine | cytosol | 2.7.7.14 | 33959_._338_._peg_._1146 | -

Genes: 33959_._338_._peg_._799, 33959_._338_._peg_._433, 33959_._338_._peg_._1627, 33959_._338_._peg_._1850, 33959_._338_._peg_._1146, 33959_._338_._peg_._1182, 33959_._338_._peg_._750

Subsystem: Glycerophospholipid metabolism